A KEGG organism pathway
Organism: Annamia dubia NIES-4383
The steps and any description are KEGG's general ones. This genome's genes are matched to them by orthology.
Only part of this genome's gene assignments is listed here.

Reaction sequence 1 (genes listed for only part of it):
1) Oxaloacetate + Acetyl-CoA => Citrate. Reaction R00351.
2) Citrate => Isocitrate. Reaction R01325 then R01900 or R01324.
3) Isocitrate => 2-Oxoglutarate. Isocitrate + NADP+ <=> Oxalosuccinate + NADPH + H+ (R01899, EC 1.1.1.42). Catalysed by isocitrate dehydrogenase: icd (Anndu_20810). Then: Oxalosuccinate <=> 2-Oxoglutarate + CO2 (R00268, EC 1.1.1.42). Catalysed by isocitrate dehydrogenase: icd. Alternatively: Isocitrate + NADP+ <=> 2-Oxoglutarate + CO2 + NADPH + H+ (R00267, EC 1.1.1.42). Catalysed by isocitrate dehydrogenase: icd.

Further reactions:
- Pyruvate => (S)-2-Acetolactate. (S)-2-Acetolactate + CO2 <=> 2 Pyruvate (R00226, EC 2.2.1.6). Catalysed by acetolactate synthase I/III small subunit: ilvH (Anndu_19540).
- 2-Oxobutanoate => (S)-2-Aceto-2-hydroxybutanoate. Pyruvate + 2-Oxobutanoate <=> (S)-2-Aceto-2-hydroxybutanoate + CO2 (R08648, EC 2.2.1.6). Catalysed by acetolactate synthase I/III small subunit: ilvH.
- N-Acetyl-L-glutamate => N-Acetyl-L-glutamate 5-phosphate. ATP + N-Acetyl-L-glutamate <=> ADP + N-Acetyl-L-glutamate 5-phosphate (R02649, EC 2.7.2.8). Catalysed by acetylglutamate kinase: argB (Anndu_10940).
- N-Acetyl-L-glutamate 5-phosphate => N-Acetyl-L-glutamate 5-semialdehyde. N-Acetyl-L-glutamate 5-semialdehyde + Orthophosphate + NADP+ <=> N-Acetyl-L-glutamate 5-phosphate + NADPH + H+ (R03443, EC 1.2.1.38). Catalysed by N-acetyl-gamma-glutamyl-phosphate reductase: argC (Anndu_25120).

This pathway is 2-Oxocarboxylic acid metabolism - Annamia dubia NIES-4383.
KEGG pathway adq01210
Class: Pathway map

Modules complete in this genome:
- Citrate cycle, first carbon oxidation, oxaloacetate => 2-oxoglutarate (M00010)
